One subsystem of EMBL GEMs Arthrobacter crystallopoietes DSM 20117, a genome-scale metabolic model of Arthrobacter crystallopoietes DSM 20117: 9 reactions and 6 genes.
The model file names no subsystems; reactions are grouped by the subsystem or pathway that their identifiers have in BiGG, VMH, KEGG or MetaCyc, so a group may be only a fragment of its pathway.

reaction | equation | compartment | EC | gene rule | PMID
Acetylornithine deacetylase | N2-Acetyl-L-ornithine + H2O → Acetate + L Ornithine | cytosol | 3.5.1.14, 3.5.1.16 | WP_074702388.1 | -
N6 acetyl LL 2 6 diaminoheptanedioate amidohydrolase | H2O + N6 Acetyl LL 2 6 diaminopimelate ⇌ LL-2,6-Diaminoheptanedioate + Acetate | cytosol | - | WP_074699256.1 | -
Ornithine transaminase | 2-Oxoglutarate + L Ornithine → L-Glutamate + L-Glutamate 5-semialdehyde | cytosol | 2.6.1.13 | - | -
Acetyl L L diaminopimelate aminotransferase | L-Glutamate + N Acetyl L 2 amino 6 oxopimelate → 2-Oxoglutarate + N6 Acetyl LL 2 6 diaminopimelate | cytosol | - | - | -
Tetrahydrodipicolinate acetyltransferase | Acetyl-CoA + H2O + 2,3,4,5-Tetrahydrodipicolinate → CoA + N Acetyl L 2 amino 6 oxopimelate | cytosol | 2.3.1.-, 2.3.1.89 | WP_074701589.1 | -
Gamma glutamyltransferase | Reduced glutathione + H2O ⇌ Cys-Gly + L-Glutamate | extracellular space | 3.4.19, 3.4.19.13 | WP_074700523.1 | -
Imidazolonepropionase | H2O + 4-Imidazolone-5-propanoate → N-Formimidoyl-L-glutamate | cytosol | 3.5.2, 3.5.2.7 | WP_074702778.1 | -
L methionine S oxide reductase  trdrd | Reduced thioredoxin + L Methionine S oxide → H2O + L-Methionine + Oxidized thioredoxin | cytosol | 1.8.4.13, 1.8.4.14 | WP_074702083.1 | -
L methionine S oxide reductase  H2O2 | Hydrogen peroxide + L-Methionine → H2O + L Methionine S oxide | cytosol | - | WP_074702083.1 | -

Subsystem: Amino acids and related molecules